# Biosynthesis of cofactors - Alteromonas sp. B31-7
KEGG pathway altb01240
Organism: Alteromonas sp. B31-7 (Prokaryotes > Bacteria > other Gammaproteobacteria > Alteromonas)
The steps and any description are KEGG's general ones. This genome's genes are matched to them by orthology.
Only part of this genome's gene assignments is listed here.
Class: Pathway map

Tetrahydrofolate biosynthesis, GTP => THF (module M00126, complete in this genome):
(1) GTP => Formamidopyrimidine nucleoside triphosphate. GTP + H2O <=> Formamidopyrimidine nucleoside triphosphate (R00428, EC 3.5.4.16). Catalysed by GTP cyclohydrolase IA: folE (IUA53_18295).
(2) Formamidopyrimidine nucleoside triphosphate => 2,5-Diaminopyrimidine nucleoside triphosphate. Formamidopyrimidine nucleoside triphosphate + H2O <=> 2,5-Diaminopyrimidine nucleoside triphosphate + Formate (R05046, EC 3.5.4.16). Catalysed by GTP cyclohydrolase IA: folE.
(3) 2,5-Diaminopyrimidine nucleoside triphosphate <=> 2,5-Diamino-6-(5'-triphosphoryl-3',4'-trihydroxy-2'-oxopentyl)-amino-4-oxopyrimidine (R05048, EC 3.5.4.16). Catalysed by GTP cyclohydrolase IA: folE.
(4) 2,5-Diamino-6-(5'-triphosphoryl-3',4'-trihydroxy-2'-oxopentyl)-amino-4-oxopyrimidine => 7,8-Dihydroneopterin 3'-triphosphate. 7,8-Dihydroneopterin 3'-triphosphate + H2O <=> 2,5-Diamino-6-(5'-triphosphoryl-3',4'-trihydroxy-2'-oxopentyl)-amino-4-oxopyrimidine (R04639, EC 3.5.4.16). Catalysed by GTP cyclohydrolase IA: folE.
(5) 7,8-Dihydroneopterin 3'-triphosphate => Dihydroneopterin phosphate. 7,8-Dihydroneopterin 3'-triphosphate + H2O <=> Dihydroneopterin phosphate + Diphosphate (R04638, EC 3.6.1.67). Catalysed by dihydroneopterin triphosphate diphosphatase: nudB (IUA53_12765).
(6) Dihydroneopterin phosphate => 7,8-Dihydroneopterin. Reaction R04621.
- Alternative to steps 5-6: 7,8-Dihydroneopterin 3'-triphosphate => 7,8-Dihydroneopterin. 7,8-Dihydroneopterin 3'-triphosphate + 3 H2O <=> 7,8-Dihydroneopterin + 3 Orthophosphate (R04620, EC 3.1.3.1). Catalysed by alkaline phosphatase: IUA53_07265.
(7) 7,8-Dihydroneopterin => 6-(Hydroxymethyl)-7,8-dihydropterin. 7,8-Dihydroneopterin <=> Glycolaldehyde + 6-(Hydroxymethyl)-7,8-dihydropterin (R03504, EC 4.1.2.25). Catalysed by 7,8-dihydroneopterin aldolase/epimerase/oxygenase: folB (IUA53_16700).
(8) 6-(Hydroxymethyl)-7,8-dihydropterin => 6-Hydroxymethyl-7,8-dihydropterin diphosphate. ATP + 6-(Hydroxymethyl)-7,8-dihydropterin <=> AMP + 6-Hydroxymethyl-7,8-dihydropterin diphosphate (R03503, EC 2.7.6.3). Catalysed by 2-amino-4-hydroxy-6-hydroxymethyldihydropteridine diphosphokinase: folK (IUA53_02135), folK (IUA53_16695).
(9) From the product of step 7: 6-(Hydroxymethyl)-7,8-dihydropterin => Dihydropteroate. 6-(Hydroxymethyl)-7,8-dihydropterin + 4-Aminobenzoate <=> Dihydropteroate + H2O (R03066, EC 2.5.1.15). Catalysed by dihydropteroate synthase: folP (IUA53_08655).
(10) From the product of step 8: 6-Hydroxymethyl-7,8-dihydropterin diphosphate => Dihydropteroate. 6-Hydroxymethyl-7,8-dihydropterin diphosphate + 4-Aminobenzoate <=> Diphosphate + Dihydropteroate (R03067, EC 2.5.1.15). Catalysed by dihydropteroate synthase: folP.
(11) Dihydropteroate => Dihydrofolate. ATP + Dihydropteroate + L-Glutamate <=> ADP + Orthophosphate + Dihydrofolate (R02237, EC 6.3.2.12, 6.3.2.17). Catalysed by dihydrofolate synthase / folylpolyglutamate synthase: folC (IUA53_07205).
(12) Dihydrofolate <=> Tetrahydrofolate. Tetrahydrofolate + NAD+ <=> Dihydrofolate + NADH + H+ (R00936, EC 1.5.1.3). Catalysed by dihydrofolate reductase: folA (IUA53_17225). Alternatively: Tetrahydrofolate + NADP+ <=> Dihydrofolate + NADPH + H+ (R00939, EC 1.5.1.3). Catalysed by dihydrofolate reductase: folA.

Heme biosynthesis, plants and bacteria, glutamate => heme (module M00121, complete in this genome):
(1) L-Glutamate => L-Glutamyl-tRNA(Glu). tRNA(Glu) + L-Glutamate + ATP <=> L-Glutamyl-tRNA(Glu) + Diphosphate + AMP (R05578, EC 6.1.1.17). Catalysed by glutamyl-tRNA synthetase: gltX (IUA53_12350).
(2) L-Glutamyl-tRNA(Glu) => (S)-4-Amino-5-oxopentanoate. Reaction R04109.
(3) (S)-4-Amino-5-oxopentanoate => 5-Aminolevulinate. 5-Aminolevulinate <=> (S)-4-Amino-5-oxopentanoate (R02272, EC 5.4.3.8). Catalysed by glutamate-1-semialdehyde 2,1-aminomutase: hemL (IUA53_18055).
(4) 5-Aminolevulinate => Porphobilinogen. 2 5-Aminolevulinate <=> Porphobilinogen + 2 H2O (R00036, EC 4.2.1.24). Catalysed by porphobilinogen synthase: hemB (IUA53_17650).
(5) Porphobilinogen => Hydroxymethylbilane. 4 Porphobilinogen + H2O <=> Hydroxymethylbilane + 4 Ammonia (R00084, EC 2.5.1.61). Catalysed by hydroxymethylbilane synthase: hemC (IUA53_00600).
(6) Hydroxymethylbilane => Uroporphyrinogen III. Reaction R03165.
(7) Uroporphyrinogen III => Coproporphyrinogen III. Uroporphyrinogen III <=> Coproporphyrinogen III + 4 CO2 (R03197, EC 4.1.1.37). Catalysed by uroporphyrinogen decarboxylase: hemE (IUA53_18525).
(8) Coproporphyrinogen III => Protoporphyrinogen IX. Coproporphyrinogen III + Oxygen <=> Protoporphyrinogen IX + 2 CO2 + 2 H2O (R03220, EC 1.3.3.3). Catalysed by coproporphyrinogen III oxidase: hemF (IUA53_00130). Alternatively: Coproporphyrinogen III + 2 S-Adenosyl-L-methionine <=> Protoporphyrinogen IX + 2 CO2 + 2 L-Methionine + 2 5'-Deoxyadenosine (R06895, EC 1.3.98.3). Catalysed by oxygen-independent coproporphyrinogen III oxidase: hemN (IUA53_07995).
(9) Protoporphyrinogen IX => Protoporphyrin. Protoporphyrinogen IX + 3 Acceptor <=> Protoporphyrin + 3 Reduced acceptor (R12605, EC 1.3.99.-). Catalysed by protoporphyrinogen IX oxidase: hemJ (IUA53_04210).
(10) Protoporphyrin => Heme. Reaction R00310.

Ubiquinone biosynthesis, prokaryotes, chorismate (+ polyprenyl-PP) => ubiquinol (module M00117, complete in this genome):
(1) Chorismate <=> 4-Hydroxybenzoate. Reaction R01302.
(2) 4-Hydroxybenzoate + all-trans-Polyprenyl diphosphate => 4-Hydroxy-3-polyprenylbenzoate. all-trans-Polyprenyl diphosphate + 4-Hydroxybenzoate <=> 4-Hydroxy-3-polyprenylbenzoate + Diphosphate (R05000, EC 2.5.1.39). Catalysed by 4-hydroxybenzoate polyprenyltransferase: ubiA (IUA53_00350).
(3) 4-Hydroxy-3-polyprenylbenzoate => 2-Polyprenylphenol. 2-Polyprenylphenol + CO2 <=> 4-Hydroxy-3-polyprenylbenzoate (R04985, EC 4.1.1.98). Catalysed by 4-hydroxy-3-polyprenylbenzoate decarboxylase: ubiD (IUA53_02445).
(4) 2-Polyprenylphenol => 2-Polyprenyl-6-hydroxyphenol. Reaction R08768.
(5) 2-Polyprenyl-6-hydroxyphenol => 2-Polyprenyl-6-methoxyphenol. 2-Polyprenyl-6-hydroxyphenol + S-Adenosyl-L-methionine <=> 2-Polyprenyl-6-methoxyphenol + S-Adenosyl-L-homocysteine (R08769, EC 2.1.1.222). Catalysed by 2-polyprenyl-6-hydroxyphenyl methylase / 3-demethylubiquinone-9 3-methyltransferase: ubiG (IUA53_10350), ubiG (IUA53_18425).
(6) 2-Polyprenyl-6-methoxyphenol => 2-Methoxy-6-all-trans-polyprenyl-1,4-benzoquinol. 2-Polyprenyl-6-methoxyphenol + Oxygen <=> 2-Methoxy-6-all-trans-polyprenyl-1,4-benzoquinol + H2O (R12658, EC 1.14.13.-). Catalysed by 2-octaprenyl-6-methoxyphenol hydroxylase: ubiH (IUA53_05085).
(7) 2-Methoxy-6-all-trans-polyprenyl-1,4-benzoquinol => 5-Methoxy-2-methyl-3-(all-trans-polyprenyl)benzene-1,4-diol. S-Adenosyl-L-methionine + 2-Methoxy-6-all-trans-polyprenyl-1,4-benzoquinol <=> S-Adenosyl-L-homocysteine + 5-Methoxy-2-methyl-3-(all-trans-polyprenyl)benzene-1,4-diol (R09737, EC 2.1.1.201). Catalysed by demethylmenaquinone methyltransferase / 2-methoxy-6-polyprenyl-1,4-benzoquinol methylase: ubiE (IUA53_02360).
(8) 5-Methoxy-2-methyl-3-(all-trans-polyprenyl)benzene-1,4-diol => 3-Demethylubiquinol. Reaction R12067.
(9) 3-Demethylubiquinol => Ubiquinol. S-Adenosyl-L-methionine + 3-Demethylubiquinol <=> S-Adenosyl-L-homocysteine + Ubiquinol (R12657, EC 2.1.1.64). Catalysed by 2-polyprenyl-6-hydroxyphenyl methylase / 3-demethylubiquinone-9 3-methyltransferase: ubiG.

Riboflavin biosynthesis, plants and bacteria, GTP => riboflavin/FMN/FAD (module M00125, complete in this genome):
(1) GTP => 2,5-Diamino-6-(5-phospho-D-ribosylamino)pyrimidin-4(3H)-one. GTP + 4 H2O <=> Formate + 2,5-Diamino-6-(5-phospho-D-ribosylamino)pyrimidin-4(3H)-one + 2 Orthophosphate (R00425, EC 3.5.4.25). Catalysed by GTP cyclohydrolase II: ribA (IUA53_00970); 3,4-dihydroxy 2-butanone 4-phosphate synthase / GTP cyclohydrolase II: IUA53_06640.
(2) 2,5-Diamino-6-(5-phospho-D-ribosylamino)pyrimidin-4(3H)-one => 5-Amino-6-(5'-phosphoribosylamino)uracil. 2,5-Diamino-6-(5-phospho-D-ribosylamino)pyrimidin-4(3H)-one + H2O <=> 5-Amino-6-(5'-phosphoribosylamino)uracil + Ammonia (R03459, EC 3.5.4.26). Catalysed by diaminohydroxyphosphoribosylaminopyrimidine deaminase / 5-amino-6-(5-phosphoribosylamino)uracil reductase: ribD (IUA53_06630).
(3) 5-Amino-6-(5'-phosphoribosylamino)uracil => 5-Amino-6-(5'-phospho-D-ribitylamino)uracil. 5-Amino-6-(5'-phospho-D-ribitylamino)uracil + NADP+ <=> 5-Amino-6-(5'-phosphoribosylamino)uracil + NADPH + H+ (R03458, EC 1.1.1.193). Catalysed by diaminohydroxyphosphoribosylaminopyrimidine deaminase / 5-amino-6-(5-phosphoribosylamino)uracil reductase: ribD.
(4) 5-Amino-6-(5'-phospho-D-ribitylamino)uracil => 5-Amino-6-(1-D-ribitylamino)uracil. Reaction R07280.
(5) New starting compound: D-Ribulose 5-phosphate => L-3,4-Dihydroxybutan-2-one 4-phosphate. D-Ribulose 5-phosphate <=> L-3,4-Dihydroxybutan-2-one 4-phosphate + Formate (R07281, EC 4.1.99.12). Catalysed by 3,4-dihydroxy 2-butanone 4-phosphate synthase / GTP cyclohydrolase II: IUA53_06640.
(6) 5-Amino-6-(1-D-ribitylamino)uracil + L-3,4-Dihydroxybutan-2-one 4-phosphate => 6,7-Dimethyl-8-(D-ribityl)lumazine. 5-Amino-6-(1-D-ribitylamino)uracil + L-3,4-Dihydroxybutan-2-one 4-phosphate <=> 6,7-Dimethyl-8-(D-ribityl)lumazine + 2 H2O + Orthophosphate (R04457, EC 2.5.1.78). Catalysed by 6,7-dimethyl-8-ribityllumazine synthase: ribE (IUA53_06645).
(7) 6,7-Dimethyl-8-(D-ribityl)lumazine => Riboflavin. Reaction R00066.
(8) Riboflavin => FMN. Reaction R00549.
(9) FMN => FAD. Reaction R00161.

Pyrimidine ribonucleotide biosynthesis, UMP => UDP/UTP,CDP/CTP (module M00052, complete in this genome):
(1) UMP <=> UDP. ATP + UMP <=> ADP + UDP (R00158, EC 2.7.4.22). Catalysed by uridylate kinase: pyrH (IUA53_15290).
(2) UDP <=> UTP. ATP + UDP <=> ADP + UTP (R00156, EC 2.7.4.6). Catalysed by nucleoside-diphosphate kinase: ndk (IUA53_06225).
(3) UTP => CTP. ATP + UTP + Ammonia <=> ADP + Orthophosphate + CTP (R00571, EC 6.3.4.2). Catalysed by CTP synthase: IUA53_15600. Alternatively: ATP + UTP + L-Glutamine + H2O <=> ADP + Orthophosphate + CTP + L-Glutamate (R00573, EC 6.3.4.2). Catalysed by CTP synthase: IUA53_15600.
(4) CTP <=> CDP. ATP + CDP <=> ADP + CTP (R00570, EC 2.7.4.6). Catalysed by nucleoside-diphosphate kinase: ndk.

NAD biosynthesis, aspartate => quinolinate => NAD (module M00115, complete in this genome):
(1) L-Aspartate => Iminoaspartate. L-Aspartate + Oxygen <=> Iminoaspartate + Hydrogen peroxide (R00481, EC 1.4.3.16). Catalysed by L-aspartate oxidase: nadB (IUA53_06530).
(2) Iminoaspartate => Quinolinate. Quinolinate + 2 H2O + Orthophosphate <=> Iminoaspartate + Glycerone phosphate (R04292, EC 2.5.1.72). Catalysed by quinolinate synthase: nadA (IUA53_12685).
(3) Quinolinate => Nicotinate D-ribonucleotide. Nicotinate D-ribonucleotide + Diphosphate + CO2 <=> Quinolinate + 5-Phospho-alpha-D-ribose 1-diphosphate (R03348, EC 2.4.2.19). Catalysed by nicotinate-nucleotide pyrophosphorylase (carboxylating): nadC (IUA53_04970).
(4) Nicotinate D-ribonucleotide => Deamino-NAD+. ATP + Nicotinate D-ribonucleotide <=> Diphosphate + Deamino-NAD+ (R03005, EC 2.7.7.18). Catalysed by nicotinate-nucleotide adenylyltransferase: nadD (IUA53_08610).
(5) Deamino-NAD+ => NAD+. ATP + Deamino-NAD+ + Ammonia <=> AMP + Diphosphate + NAD+ (R00189, EC 6.3.1.5). Catalysed by NAD+ synthase: nadE (IUA53_06495).

Pyridoxal phosphate biosynthesis, erythrose-4P => pyridoxal-P (module M00124, complete in this genome):
(1) D-Erythrose 4-phosphate <=> 4-Phospho-D-erythronate. D-Erythrose 4-phosphate + NAD+ + H2O <=> 4-Phospho-D-erythronate + NADH + H+ (R01825, EC 1.2.1.72). Catalysed by D-erythrose 4-phosphate dehydrogenase: epd (IUA53_16135).
(2) 4-Phospho-D-erythronate <=> 2-Oxo-3-hydroxy-4-phosphobutanoate. Reaction R04210.
(3) 2-Oxo-3-hydroxy-4-phosphobutanoate <=> O-Phospho-4-hydroxy-L-threonine. O-Phospho-4-hydroxy-L-threonine + 2-Oxoglutarate <=> 2-Oxo-3-hydroxy-4-phosphobutanoate + L-Glutamate (R05085, EC 2.6.1.52). Catalysed by phosphoserine aminotransferase: serC (IUA53_10340).
(4) O-Phospho-4-hydroxy-L-threonine => 2-Amino-3-oxo-4-phosphonooxybutyrate. O-Phospho-4-hydroxy-L-threonine + NAD+ <=> 2-Amino-3-oxo-4-phosphonooxybutyrate + NADH + H+ (R05681, EC 1.1.1.262). Catalysed by 4-hydroxythreonine-4-phosphate dehydrogenase: pdxA (IUA53_16510).
(5) 2-Amino-3-oxo-4-phosphonooxybutyrate => 3-Amino-2-oxopropyl phosphate. 2-Amino-3-oxo-4-phosphonooxybutyrate <=> 3-Amino-2-oxopropyl phosphate + CO2 (R07406, EC 1.1.1.262). Catalysed by 4-hydroxythreonine-4-phosphate dehydrogenase: pdxA.
(6) 3-Amino-2-oxopropyl phosphate => Pyridoxine phosphate. 3-Amino-2-oxopropyl phosphate + 1-Deoxy-D-xylulose 5-phosphate <=> Pyridoxine phosphate + Orthophosphate + 2 H2O (R05838, EC 2.6.99.2). Catalysed by pyridoxine 5-phosphate synthase: pdxJ (IUA53_16460).
(7) Pyridoxine phosphate => Pyridoxal phosphate. Reaction R00278.

Lipoic acid biosynthesis, plants and bacteria, octanoyl-ACP => dihydrolipoyl-E2/H (module M00881, complete in this genome):
(1) Octanoyl-[acp] => [Lipoyl-carrier protein E2]-N6-octanoyl-L-lysine. Octanoyl-[acp] + Lipoyl-carrier protein E2 <=> [Lipoyl-carrier protein E2]-N6-octanoyl-L-lysine + Acyl-carrier protein (R12427, EC 2.3.1.181). Catalysed by lipoyl(octanoyl) transferase: lipB (IUA53_08570).
(2) [Lipoyl-carrier protein E2]-N6-octanoyl-L-lysine => Enzyme N6-(dihydrolipoyl)lysine. [Lipoyl-carrier protein E2]-N6-octanoyl-L-lysine + [Fe-S] cluster scaffold protein carrying a [4Fe-4S]2+ cluster + 2 S-Adenosyl-L-methionine + 2 Reduced [2Fe-2S] ferredoxin + 8 H+ <=> Enzyme N6-(dihydrolipoyl)lysine + [Fe-S] cluster scaffold protein + 2 Hydrogen sulfide + 4 Fe2+ + 2 L-Methionine + 2 5'-Deoxyadenosine + 2 Oxidized [2Fe-2S] ferredoxin (R12423, EC 2.8.1.8). Catalysed by lipoyl synthase: lipA (IUA53_08565).
(3) From the substrate of step 1: Octanoyl-[acp] => [Glycine cleavage system H]-N6-octanoyl-L-lysine. Octanoyl-[acp] + Glycine cleavage system H <=> [Glycine cleavage system H]-N6-octanoyl-L-lysine + Acyl-carrier protein (R12428, EC 2.3.1.181). Catalysed by lipoyl(octanoyl) transferase: lipB.
(4) [Glycine cleavage system H]-N6-octanoyl-L-lysine => Dihydrolipoylprotein. [Glycine cleavage system H]-N6-octanoyl-L-lysine + [Fe-S] cluster scaffold protein carrying a [4Fe-4S]2+ cluster + 2 S-Adenosyl-L-methionine + 2 Reduced [2Fe-2S] ferredoxin + 8 H+ <=> Dihydrolipoylprotein + [Fe-S] cluster scaffold protein + 2 Hydrogen sulfide + 4 Fe2+ + 2 L-Methionine + 2 5'-Deoxyadenosine + 2 Oxidized [2Fe-2S] ferredoxin (R12424, EC 2.8.1.8). Catalysed by lipoyl synthase: lipA.

Adenine ribonucleotide biosynthesis, IMP => ADP,ATP (module M00049, complete in this genome):
(1) IMP => N6-(1,2-Dicarboxyethyl)-AMP. Reaction R01135.
(2) N6-(1,2-Dicarboxyethyl)-AMP => AMP. N6-(1,2-Dicarboxyethyl)-AMP <=> Fumarate + AMP (R01083, EC 4.3.2.2). Catalysed by adenylosuccinate lyase: purB (IUA53_08470).
(3) AMP => ADP. ATP + AMP <=> 2 ADP (R00127, EC 2.7.4.3). Catalysed by adenylate kinase: adk (IUA53_06860).
(4) ADP => ATP. ATP + NDP <=> ADP + Nucleoside triphosphate (R00331, EC 2.7.4.6). Catalysed by nucleoside-diphosphate kinase: ndk.

Biotin biosynthesis, pimeloyl-ACP/CoA => biotin (module M00123, complete in this genome):
(1) Pimeloyl-[acyl-carrier protein] => 8-Amino-7-oxononanoate. Reaction R10124.
(2) New starting compound: Pimeloyl-CoA => 8-Amino-7-oxononanoate. Reaction R03210.
(3) 8-Amino-7-oxononanoate => 7,8-Diaminononanoate. S-Adenosyl-L-methionine + 8-Amino-7-oxononanoate <=> S-Adenosyl-4-methylthio-2-oxobutanoate + 7,8-Diaminononanoate (R03231, EC 2.6.1.62). Catalysed by adenosylmethionine---8-amino-7-oxononanoate aminotransferase: bioA (IUA53_12450).
(4) 7,8-Diaminononanoate => Dethiobiotin. ATP + 7,8-Diaminononanoate + CO2 <=> ADP + Orthophosphate + Dethiobiotin (R03182, EC 6.3.3.3). Catalysed by dethiobiotin synthetase: bioD (IUA53_12430).
(5) Dethiobiotin => Biotin. Dethiobiotin + Sulfur donor + 2 S-Adenosyl-L-methionine + 2 e- + 2 H+ <=> Biotin + 2 L-Methionine + 2 5'-Deoxyadenosine (R01078, EC 2.8.1.6). Catalysed by biotin synthase: bioB (IUA53_12445).

Pimeloyl-ACP biosynthesis, BioC-BioH pathway, malonyl-ACP => pimeloyl-ACP (module M00572, partly present):
(1) Malonyl-[acyl-carrier protein] => Malonyl-[acp] methyl ester. Reaction R09543.
(2) Malonyl-[acp] methyl ester => 3-Ketoglutaryl-[acp] methyl ester. Malonyl-[acp] methyl ester + Malonyl-[acyl-carrier protein] <=> 3-Ketoglutaryl-[acp] methyl ester + CO2 + Acyl-carrier protein (R10115, EC 2.3.1.179, 2.3.1.41). Catalysed by 3-oxoacyl-[acyl-carrier-protein] synthase I: fabB (IUA53_07170); 3-oxoacyl-[acyl-carrier-protein] synthase II: fabF (IUA53_10920).
(3) 3-Ketoglutaryl-[acp] methyl ester => 3-Hydroxyglutaryl-[acp] methyl ester. 3-Ketoglutaryl-[acp] methyl ester + NADPH + H+ <=> 3-Hydroxyglutaryl-[acp] methyl ester + NADP+ (R10116, EC 1.1.1.100). Catalysed by 3-oxoacyl-[acyl-carrier protein] reductase: IUA53_03670, fabG (IUA53_10930), IUA53_15005.
(4) 3-Hydroxyglutaryl-[acp] methyl ester => Enoylglutaryl-[acp] methyl ester. 3-Hydroxyglutaryl-[acp] methyl ester <=> Enoylglutaryl-[acp] methyl ester + H2O (R10117, EC 4.2.1.59). Catalysed by 3-hydroxyacyl-[acyl-carrier-protein] dehydratase: fabZ (IUA53_15250).
(5) Enoylglutaryl-[acp] methyl ester => Glutaryl-[acp] methyl ester. Reaction R10118.
(6) Glutaryl-[acp] methyl ester => 3-Ketopimeloyl-[acp] methyl ester. Glutaryl-[acp] methyl ester + Malonyl-[acyl-carrier protein] <=> 3-Ketopimeloyl-[acp] methyl ester + CO2 + Acyl-carrier protein (R10119, EC 2.3.1.179, 2.3.1.41). Catalysed by 3-oxoacyl-[acyl-carrier-protein] synthase I: fabB; 3-oxoacyl-[acyl-carrier-protein] synthase II: fabF.
(7) 3-Ketopimeloyl-[acp] methyl ester => 3-Hydroxypimeloyl-[acp] methyl ester. 3-Ketopimeloyl-[acp] methyl ester + NADPH + H+ <=> 3-Hydroxypimeloyl-[acp] methyl ester + NADP+ (R10120, EC 1.1.1.100). Catalysed by 3-oxoacyl-[acyl-carrier protein] reductase: IUA53_03670, fabG, IUA53_15005.
(8) 3-Hydroxypimeloyl-[acp] methyl ester => Enoylpimeloyl-[acp] methyl ester. 3-Hydroxypimeloyl-[acp] methyl ester <=> Enoylpimeloyl-[acp] methyl ester + H2O (R10121, EC 4.2.1.59). Catalysed by 3-hydroxyacyl-[acyl-carrier-protein] dehydratase: fabZ.
(9) Enoylpimeloyl-[acp] methyl ester => Pimeloyl-[acyl-carrier protein] methyl ester. Reaction R10122.
(10) Pimeloyl-[acyl-carrier protein] methyl ester => Pimeloyl-[acyl-carrier protein]. Pimeloyl-[acyl-carrier protein] methyl ester + H2O <=> Pimeloyl-[acyl-carrier protein] + Methanol (R09725, EC 3.1.1.85). Catalysed by pimeloyl-[acyl-carrier protein] methyl ester esterase: bioH (IUA53_19690).

Siroheme biosynthesis, glutamyl-tRNA => siroheme (module M00846, partly present):
(1) L-Glutamyl-tRNA(Glu) => (S)-4-Amino-5-oxopentanoate. Reaction R04109.
(2) (S)-4-Amino-5-oxopentanoate => 5-Aminolevulinate. Reaction R02272 (hemL), as in step 3 of module M00121.
(3) 5-Aminolevulinate => Porphobilinogen. Reaction R00036 (hemB), as in step 4 of module M00121.
(4) Porphobilinogen => Hydroxymethylbilane. Reaction R00084 (hemC), as in step 5 of module M00121.
(5) Hydroxymethylbilane => Uroporphyrinogen III. Reaction R03165.
(6) Uroporphyrinogen III => Precorrin 2. 2 S-Adenosyl-L-methionine + Uroporphyrinogen III <=> 2 S-Adenosyl-L-homocysteine + Precorrin 2 (R03194, EC 2.1.1.107). Catalysed by uroporphyrin-III C-methyltransferase / precorrin-2 dehydrogenase / sirohydrochlorin ferrochelatase: cobA (IUA53_17035); uroporphyrin-III C-methyltransferase: cobA (IUA53_16865).
(7) Precorrin 2 => Sirohydrochlorin. Precorrin 2 + NAD+ <=> Sirohydrochlorin + NADH + H+ (R03947, EC 1.3.1.76). Catalysed by uroporphyrin-III C-methyltransferase / precorrin-2 dehydrogenase / sirohydrochlorin ferrochelatase: cobA.
(8) Sirohydrochlorin => Siroheme. Siroheme + 2 H+ <=> Fe2+ + Sirohydrochlorin (R02864, EC 4.99.1.4). Catalysed by uroporphyrin-III C-methyltransferase / precorrin-2 dehydrogenase / sirohydrochlorin ferrochelatase: cobA.

Thiamine biosynthesis, prokaryotes, AIR (+ DXP/tyrosine) => TMP/TPP (module M00127, partly present):
(1) Sulfur-carrier protein => Adenylyl-[sulfur-carrier protein]. Reaction R07459.
(2) Adenylyl-[sulfur-carrier protein] => Thiocarboxy-[sulfur-carrier protein]. Reaction R07461.
(3) New starting compound: L-Tyrosine => Iminoglycine. L-Tyrosine + S-Adenosyl-L-methionine + Reduced acceptor <=> Iminoglycine + 4-Cresol + 5'-Deoxyadenosine + L-Methionine + Acceptor (R10246, EC 4.1.99.19). Catalysed by 2-iminoacetate synthase: thiH (IUA53_00480).
(4) 1-Deoxy-D-xylulose 5-phosphate + Iminoglycine + Thiocarboxy-[sulfur-carrier protein] => 2-[(2R,5Z)-2-Carboxy-4-methylthiazol-5(2H)-ylidene]ethyl phosphate. Reaction R10247.
(5) 2-[(2R,5Z)-2-Carboxy-4-methylthiazol-5(2H)-ylidene]ethyl phosphate => 2-(2-Carboxy-4-methylthiazol-5-yl)ethyl phosphate. Reaction R09977.
(6) New starting compound: Aminoimidazole ribotide => 4-Amino-2-methyl-5-(phosphooxymethyl)pyrimidine. Aminoimidazole ribotide + S-Adenosyl-L-methionine <=> 4-Amino-2-methyl-5-(phosphooxymethyl)pyrimidine + 5'-Deoxyadenosine + L-Methionine + Formate + CO (R03472, EC 4.1.99.17). Catalysed by phosphomethylpyrimidine synthase: thiC (IUA53_00505).
(7) 4-Amino-2-methyl-5-(phosphooxymethyl)pyrimidine => 4-Amino-5-hydroxymethyl-2-methylpyrimidine diphosphate. ATP + 4-Amino-2-methyl-5-(phosphooxymethyl)pyrimidine <=> ADP + 4-Amino-5-hydroxymethyl-2-methylpyrimidine diphosphate (R04509, EC 2.7.4.7). Catalysed by hydroxymethylpyrimidine kinase / phosphomethylpyrimidine kinase / thiamine-phosphate diphosphorylase: thiE (IUA53_00500).
(8) 4-Amino-5-hydroxymethyl-2-methylpyrimidine diphosphate + 2-(2-Carboxy-4-methylthiazol-5-yl)ethyl phosphate => Thiamin monophosphate. 4-Amino-5-hydroxymethyl-2-methylpyrimidine diphosphate + 2-(2-Carboxy-4-methylthiazol-5-yl)ethyl phosphate <=> Thiamin monophosphate + Diphosphate + CO2 (R10712, EC 2.5.1.3). Catalysed by hydroxymethylpyrimidine kinase / phosphomethylpyrimidine kinase / thiamine-phosphate diphosphorylase: thiE.
(9) Thiamin monophosphate => Thiamin diphosphate. ATP + Thiamin monophosphate <=> ADP + Thiamin diphosphate (R00617, EC 2.7.4.16). Catalysed by thiamine-monophosphate kinase: thiL (IUA53_06655).

De novo pyrimidine biosynthesis, glutamine (+ PRPP) => UMP (module M00051, partly present):
(1) L-Glutamine => Carbamoyl phosphate. 2 ATP + L-Glutamine + HCO3- + H2O <=> 2 ADP + Orthophosphate + L-Glutamate + Carbamoyl phosphate (R00575, EC 6.3.5.5). Catalysed by carbamoyl-phosphate synthase large subunit: carB (IUA53_12035); carbamoyl-phosphate synthase small subunit: carA (IUA53_12040).
(2) Carbamoyl phosphate => N-Carbamoyl-L-aspartate. Reaction R01397.
(3) N-Carbamoyl-L-aspartate => (S)-Dihydroorotate. (S)-Dihydroorotate + H2O <=> N-Carbamoyl-L-aspartate (R01993, EC 3.5.2.3). Catalysed by dihydroorotase: pyrC (IUA53_01940).
(4) (S)-Dihydroorotate => Orotate. (S)-Dihydroorotate + Quinone <=> Orotate + Hydroquinone (R01868, EC 1.3.5.2). Catalysed by dihydroorotate dehydrogenase: pyrD (IUA53_09495).
(5) Orotate + 5-Phospho-alpha-D-ribose 1-diphosphate => Orotidine 5'-phosphate. Orotidine 5'-phosphate + Diphosphate <=> Orotate + 5-Phospho-alpha-D-ribose 1-diphosphate (R01870, EC 2.4.2.10). Catalysed by orotate phosphoribosyltransferase: pyrE (IUA53_19950).
(6) Orotidine 5'-phosphate => UMP. Orotidine 5'-phosphate <=> UMP + CO2 (R00965, EC 4.1.1.23). Catalysed by orotidine-5'-phosphate decarboxylase: pyrF (IUA53_10300).

F420 biosynthesis, archaea (module M00378, partly present):
(1) 5-Amino-6-(1-D-ribitylamino)uracil => 5-Amino-5-(4-hydroxybenzyl)-6-(D-ribitylimino)-5,6-dihydrouracil. Reaction R12161.
(2) 5-Amino-5-(4-hydroxybenzyl)-6-(D-ribitylimino)-5,6-dihydrouracil => 7,8-Didemethyl-8-hydroxy-5-deazariboflavin. Reaction R12162.
(3) New starting compound: (2S)-2-Phospholactate => (2S)-Lactyl-2-diphospho-5'-guanosine. (2S)-2-Phospholactate + GTP <=> (2S)-Lactyl-2-diphospho-5'-guanosine + Diphosphate (R09397, EC 2.7.7.68). Catalysed by 2-phospho-L-lactate/phosphoenolpyruvate guanylyltransferase: cofC (IUA53_00530).
(4) (2S)-Lactyl-2-diphospho-5'-guanosine + 7,8-Didemethyl-8-hydroxy-5-deazariboflavin => Coenzyme F420-0. Reaction R09398.
(5) Coenzyme F420-0 => Coenzyme F420-1. Coenzyme F420-0 + GTP + L-Glutamate <=> Coenzyme F420-1 + GDP + Orthophosphate (R09399, EC 6.3.2.31). Catalysed by coenzyme F420-0:L-glutamate ligase / coenzyme F420-1:gamma-L-glutamate ligase: cofE (IUA53_00525).
(6) Coenzyme F420-1 => Coenzyme F420. Coenzyme F420-1 + GTP + L-Glutamate <=> Coenzyme F420 + GDP + Orthophosphate (R09400, EC 6.3.2.34). Catalysed by coenzyme F420-0:L-glutamate ligase / coenzyme F420-1:gamma-L-glutamate ligase: cofE.

Further reactions:
- Demethylmenaquinol => Menaquinol. Demethylmenaquinol + S-Adenosyl-L-methionine <=> Menaquinol + S-Adenosyl-L-homocysteine (R09736, EC 2.1.1.163). Catalysed by demethylmenaquinone methyltransferase / 2-methoxy-6-polyprenyl-1,4-benzoquinol methylase: ubiE.
- D-Glucose 1-phosphate => UDP-glucose. UTP + D-Glucose 1-phosphate <=> Diphosphate + UDP-glucose (R00289, EC 2.7.7.9). Catalysed by UTP--glucose-1-phosphate uridylyltransferase: galU (IUA53_15450).
- 3-Methyl-2-oxobutanoic acid => 2-Dehydropantoate. 5,10-Methylenetetrahydrofolate + 3-Methyl-2-oxobutanoic acid + H2O <=> Tetrahydrofolate + 2-Dehydropantoate (R01226, EC 2.1.2.11). Catalysed by 3-methyl-2-oxobutanoate hydroxymethyltransferase: panB (IUA53_02130).
- Pantetheine 4'-phosphate => Dephospho-CoA. ATP + Pantetheine 4'-phosphate <=> Diphosphate + Dephospho-CoA (R03035, EC 2.7.7.3). Catalysed by pantetheine-phosphate adenylyltransferase: coaD (IUA53_00290).
- Thiamin monophosphate => Thiamine. Thiamin monophosphate + H2O <=> Thiamine + Orthophosphate (R02135, EC 3.1.3.1). Catalysed by alkaline phosphatase: IUA53_07265.
- (R)-Pantoate + beta-Alanine => Pantothenate. ATP + (R)-Pantoate + beta-Alanine <=> AMP + Diphosphate + Pantothenate (R02473, EC 6.3.2.1). Catalysed by pantoate--beta-alanine ligase: IUA53_02125.
- Dephospho-CoA => CoA. ATP + Dephospho-CoA <=> ADP + CoA (R00130, EC 2.7.1.24). Catalysed by dephospho-CoA kinase: coaE (IUA53_04950).
- GTP => (8S)-3',8-Cyclo-7,8-dihydroguanosine 5'-triphosphate. GTP + S-Adenosyl-L-methionine + Reduced acceptor <=> (8S)-3',8-Cyclo-7,8-dihydroguanosine 5'-triphosphate + 5'-Deoxyadenosine + L-Methionine + Acceptor (R09394, EC 4.1.99.22). Catalysed by GTP 3',8-cyclase: moaA (IUA53_12380).
- (8S)-3',8-Cyclo-7,8-dihydroguanosine 5'-triphosphate => Precursor Z. (8S)-3',8-Cyclo-7,8-dihydroguanosine 5'-triphosphate + H2O <=> Precursor Z + Diphosphate (R11372, EC 4.6.1.17). Catalysed by cyclic pyranopterin monophosphate synthase: moaC (IUA53_07965).
- Molybdopterin => Adenylated molybdopterin. ATP + Molybdopterin <=> Diphosphate + Adenylated molybdopterin (R09726, EC 2.7.7.75). Catalysed by molybdopterin adenylyltransferase: moaB (IUA53_07960).
- 8-Amino-7-(carboxyamino)nonanoate => Dethiobiotin. 8-Amino-7-(carboxyamino)nonanoate + ATP <=> Dethiobiotin + ADP + Orthophosphate (R12934, EC 6.3.3.3). Catalysed by dethiobiotin synthetase: bioD.
- 5,10-Methylenetetrahydrofolate <=> 5,10-Methenyltetrahydrofolate. 5,10-Methylenetetrahydrofolate + NADP+ <=> 5,10-Methenyltetrahydrofolate + NADPH (R01220, EC 1.5.1.5). Catalysed by methylenetetrahydrofolate dehydrogenase (NADP+) / methenyltetrahydrofolate cyclohydrolase: folD (IUA53_06325).
- 5,10-Methenyltetrahydrofolate <=> 10-Formyltetrahydrofolate. 5,10-Methenyltetrahydrofolate + H2O <=> 10-Formyltetrahydrofolate + H+ (R01655, EC 3.5.4.9). Catalysed by methylenetetrahydrofolate dehydrogenase (NADP+) / methenyltetrahydrofolate cyclohydrolase: folD.
- gamma-L-Glutamyl-L-cysteine => Glutathione. ATP + gamma-L-Glutamyl-L-cysteine + Glycine <=> ADP + Orthophosphate + Glutathione (R00497, EC 6.3.2.3). Catalysed by glutathione synthase: gshB (IUA53_04675).
- Chorismate => 4-Amino-4-deoxychorismate. Chorismate + L-Glutamine <=> 4-Amino-4-deoxychorismate + L-Glutamate (R01716, EC 2.6.1.85). Catalysed by para-aminobenzoate synthetase component II: IUA53_17980; para-aminobenzoate synthetase component I: pabB (IUA53_09355).
- 4-Amino-4-deoxychorismate => 4-Aminobenzoate. 4-Amino-4-deoxychorismate <=> 4-Aminobenzoate + Pyruvate (R05553, EC 4.1.3.38). Catalysed by 4-amino-4-deoxychorismate lyase: pabC (IUA53_10915).
- Phylloquinone => Phylloquinol. Phylloquinone + NADH + H+ <=> Phylloquinol + NAD+ (R03816, EC 1.6.5.2). Catalysed by NAD(P)H dehydrogenase (quinone): wrbA (IUA53_10450).
- Heme O => Heme A. Heme O + H2O + 2 Acceptor <=> Heme A + 2 Reduced acceptor (R07412, EC 1.17.99.9). Catalysed by heme a synthase: IUA53_19750.
- GTP => 7,8-Dihydroneopterin 3'-triphosphate. GTP + H2O <=> 7,8-Dihydroneopterin 3'-triphosphate + Formate (R00424, EC 3.5.4.16). Catalysed by GTP cyclohydrolase IA: folE.
- 4-Methyl-5-(2-phosphooxyethyl)thiazole + 4-Amino-5-hydroxymethyl-2-methylpyrimidine diphosphate => Thiamin monophosphate. 4-Amino-5-hydroxymethyl-2-methylpyrimidine diphosphate + 4-Methyl-5-(2-phosphooxyethyl)thiazole <=> Diphosphate + Thiamin monophosphate (R03223, EC 2.5.1.3). Catalysed by hydroxymethylpyrimidine kinase / phosphomethylpyrimidine kinase / thiamine-phosphate diphosphorylase: thiE.
- Menaquinone => Menaquinol. Menaquinone + H+ + NADH <=> Menaquinol + NAD+ (R02964, EC 1.6.5.2). Catalysed by NAD(P)H dehydrogenase (quinone): wrbA.
- NAD+ => NADP+. ATP + NAD+ <=> ADP + NADP+ (R00104, EC 2.7.1.23). Catalysed by NAD+ kinase: nadK (IUA53_12120).
- Dihydrofolate <=> Folate. Dihydrofolate + NAD+ <=> Folate + NADH + H+ (R02235, EC 1.5.1.3). Catalysed by dihydrofolate reductase: folA.
- Folate => Tetrahydrofolate. Tetrahydrofolate + 2 NAD+ <=> Folate + 2 NADH + 2 H+ (R00937, EC 1.5.1.3). Catalysed by dihydrofolate reductase: folA.
- Tetrahydrofolate <=> THF-L-glutamate. ATP + Tetrahydrofolate + L-Glutamate <=> ADP + Orthophosphate + THF-L-glutamate (R00942, EC 6.3.2.17). Catalysed by dihydrofolate synthase / folylpolyglutamate synthase: folC.
- Folate => Tetrahydrofolate. Tetrahydrofolate + 2 NADP+ <=> Folate + 2 NADPH + 2 H+ (R00940, EC 1.5.1.3). Catalysed by dihydrofolate reductase: folA.
- Dihydrofolate <=> Folate. Dihydrofolate + NADP+ <=> Folate + NADPH + H+ (R02236, EC 1.5.1.3). Catalysed by dihydrofolate reductase: folA.
- 4-Amino-5-hydroxymethyl-2-methylpyrimidine => 4-Amino-2-methyl-5-(phosphooxymethyl)pyrimidine. ATP + 4-Amino-5-hydroxymethyl-2-methylpyrimidine <=> ADP + 4-Amino-2-methyl-5-(phosphooxymethyl)pyrimidine (R03471, EC 2.7.1.49). Catalysed by hydroxymethylpyrimidine kinase / phosphomethylpyrimidine kinase / thiamine-phosphate diphosphorylase: thiE.
- Enzyme N6-(dihydrolipoyl)lysine <=> Enzyme N6-(lipoyl)lysine. Enzyme N6-(dihydrolipoyl)lysine + NAD+ <=> Enzyme N6-(lipoyl)lysine + NADH + H+ (R07618, EC 1.8.1.4). Catalysed by dihydrolipoyl dehydrogenase: lpdA (IUA53_05005).
- 7,8-Dihydrobiopterin => Tetrahydrobiopterin. Tetrahydrobiopterin + NADP+ <=> 7,8-Dihydrobiopterin + NADPH + H+ (R11765, EC 1.5.1.3). Catalysed by dihydrofolate reductase: folA.
- THF-polyglutamate <=> THF-polyglutamate. ATP + THF-polyglutamate(n) + L-Glutamate <=> ADP + Orthophosphate + THF-polyglutamate(n+1) (R04241, EC 6.3.2.17). Catalysed by dihydrofolate synthase / folylpolyglutamate synthase: folC.

Modules complete in this genome:
- Riboflavin biosynthesis, plants and bacteria, GTP => riboflavin/FMN/FAD (M00125)
- Tetrahydrofolate biosynthesis, GTP => THF (M00126)
- Adenine ribonucleotide biosynthesis, IMP => ADP,ATP (M00049)
- Pyrimidine ribonucleotide biosynthesis, UMP => UDP/UTP,CDP/CTP (M00052)
- NAD biosynthesis, aspartate => quinolinate => NAD (M00115)
- Ubiquinone biosynthesis, prokaryotes, chorismate (+ polyprenyl-PP) => ubiquinol (M00117)
- Coenzyme A biosynthesis, pantothenate => CoA (M00120)
- Heme biosynthesis, plants and bacteria, glutamate => heme (M00121)
- Biotin biosynthesis, pimeloyl-ACP/CoA => biotin (M00123)
- Pyridoxal phosphate biosynthesis, erythrose-4P => pyridoxal-P (M00124)
- Lipoic acid biosynthesis, plants and bacteria, octanoyl-ACP => dihydrolipoyl-E2/H (M00881)
